# Oxidative phosphorylation - Streptococcus intermedius B196
KEGG pathway sib00190
Organism: Streptococcus intermedius B196 (Prokaryotes > Bacteria > Bacilli > Streptococcus)
Projected from a reference pathway through KEGG orthologs, so not all of it need apply to this organism.
Class: Metabolism > Energy metabolism

[Genes]
atpA (SIR_0488): ATP synthase subunit alpha [K02111; EC 7.1.2.2, 7.2.2.1]
atpD (SIR_0490): ATP synthase subunit beta [K02112; EC 7.1.2.2, 7.2.2.1]
atpG (SIR_0489): ATP synthase subunit gamma [K02115]
atpH (SIR_0487): ATP synthase subunit delta [K02113]
atpC (SIR_0491): ATP synthase subunit epsilon [K02114]
atpB (SIR_0485): ATP synthase subunit A [K02108]
atpF (SIR_0486): proton-translocating ATPase b subunit [K02109]
atpE (SIR_0484): ATP synthase subunit C [K02110]
ntpA (SIR_0106): V-type H+-transporting ATPase subunit A [K02117; EC 7.1.2.2, 7.2.2.1]
ntpB (SIR_0107): V-type ATP synthase subunit B [K02118]
ntpC (SIR_0104): V-type sodium ATP synthase subunit C [K02119]
ntpD (SIR_0108): V-type ATP synthase subunit D [K02120]
ntpE (SIR_0103): V-type H+-transporting ATPase subunit E [K02121]
ntpF (SIR_0105): V-type ATP synthase subunit F [K02122]
SIR_0100: hypothetical protein [K02107]
ntpI (SIR_0101): V-type H+-transporting ATPase subunit I [K02123]
ntpK (SIR_0102): V-type H+-transporting ATPase subunit K [K02124]
ppaC (SIR_1235): putative manganese-dependent inorganic pyrophosphatase [K15986; EC 3.6.1.1]

[Modules complete in this genome]
F-type ATPase, prokaryotes and chloroplasts (M00157)
V/A-type ATPase, prokaryotes (M00159)
